Glutathione metabolism in Streptococcus oralis SK100
Subsystem of AGORA2 Streptococcus oralis SK100, a genome-scale metabolic model of Streptococcus oralis SK100, version 2.01. It holds 5 reactions and 5 genes.

1. Alanyl Aminopeptidase (Cys-Gly) (AMPTASECG), EC 3.4.11.1, 3.4.11.2, 3.4.11.23, 3.4.13.-, 3.4.13.18
   L-cysteinylglycine + H2O => L-cysteine + Glycine  (cytosol)
   Genes: (HMPREF1114_RS06045 or WP_000631553.1) or HMPREF1114_RS07680

2. Gamma-glutamyltransferase (GGTA), EC 2.3.2.2
   L-cysteinylglycine + L-glutamate => Reduced glutathione + H2O  (cytosol)

3. Glutathione: 15-HPETE oxidoreductase (GOR)
   15(S)-HPETE(1-) + 2 Reduced glutathione <=> Oxidized glutathione + H2O + (15S)-15-Hydroxy-5,8,11-cis-13-trans-eicosatetraenoate  (cytosol)
   Genes: WP_000200909.1

4. glutathione disulfide reductase (GTHRD), EC 1.8.1.7
   2 Reduced glutathione + NADP+ <=> Oxidized glutathione + H+ + NADPH  (cytosol)
   Genes: HMPREF1114_RS08615

5. Glutathione Peroxidase (GTHP), EC 1.11.1.9
   2 Reduced glutathione + Hydrogen peroxide => Oxidized glutathione + 2 H2O  (cytosol)
   Genes: WP_000200909.1 or WP_000200909.1

Genes: HMPREF1114_RS06045, WP_000631553.1, HMPREF1114_RS07680, WP_000200909.1, HMPREF1114_RS08615